Lactobacillus reuteri strain 484_39 (Tjmoutinho/Lactobacillus): Tryptophan metabolism
Organism: Limosilactobacillus reuteri
3 reactions and 2 genes.
The model file names no subsystems; reactions are grouped by the subsystem or pathway that their identifiers have in BiGG, VMH, KEGG or MetaCyc, so a group may be only a fragment of its pathway.

- H2O + NADP + 5-(2'-Formylethyl)-4,6-dihydroxypicolinate ⇌ NADPH + 2 H+ + 5-(2'-Carboxyethyl)-4,6-dihydroxypicolinate in the cytosol. rxn03366 (EC 1.2.1.-), encoded by 1598_._178_._peg_._1081.
- H2O + NAD + 5-(2'-Formylethyl)-4,6-dihydroxypicolinate ⇌ NADH + 2 H+ + 5-(2'-Carboxyethyl)-4,6-dihydroxypicolinate in the cytosol. rxn03365 (EC 1.2.1.-), encoded by 1598_._178_._peg_._1081.
- H2O + Indole-3-acetamide → NH3 + Indoleacetate in the cytosol. Indole-3-acetamide amidohydrolase (EC 3.5.1.4), encoded by 1598_._178_._peg_._1308.

Genes: 1598_._178_._peg_._1081, 1598_._178_._peg_._1308